Reactions with no subsystem in Mus musculus (part 6 of 6)
Subsystem of Mus musculus (SchroederLabWSU/ecMMU1868-TPS), a genome-scale metabolic model of Mus musculus. It holds 2035 reactions and 1849 genes.

1900. Tetradecanoyl acyl carrier proteinmalonyl acyl carrier protein C acyltransferase
   Malonyl-[acyl-carrier protein] + Myristoyl-ACP (n-C14:0ACP) → 3-Oxohexadecanoyl-[acyl-carrier protein] + Acyl carrier protein + Carbon Dioxide  (cytoplasm)
   Genes: Fasn

1901. 3-oxoacyl-[acyl-carrier-protein] reductase (n-C16:0)
   3-Oxohexadecanoyl-[acyl-carrier protein] + Proton + Nicotinamide Adenine Dinucleotide Phosphate - Reduced → R-3-hydroxypalmitoyl-[acyl-carrier protein] + Nicotinamide Adenine Dinucleotide Phosphate  (cytoplasm)
   Genes: Fasn

1902. 3-hydroxyacyl-[acyl-carrier-protein] dehydratase (n-C16:0)
   R-3-hydroxypalmitoyl-[acyl-carrier protein] → Water + Trans-Hexadec-2-enoyl-[acyl-carrier protein]  (cytoplasm)
   Genes: Fasn

1903. 3-hydroxyacyl-[acyl-carrier-protein] dehydratase (n-C16:0) (reversible)
   Water + Trans-Hexadec-2-enoyl-[acyl-carrier protein] → R-3-hydroxypalmitoyl-[acyl-carrier protein]  (cytoplasm)
   Genes: Fasn

1904. 3-hydroxyacyl-[acyl-carrier-protein] dehydratase (n-C16:0)
   R-3-hydroxypalmitoyl-[acyl-carrier protein] → Water + Trans-Hexadec-2-enoyl-[acyl-carrier protein]  (cytoplasm)
   Genes: Htd2

1905. 3-hydroxyacyl-[acyl-carrier-protein] dehydratase (n-C16:0) (reversible)
   Water + Trans-Hexadec-2-enoyl-[acyl-carrier protein] → R-3-hydroxypalmitoyl-[acyl-carrier protein]  (cytoplasm)
   Genes: Htd2

1906. 3-oxoacyl-[acyl-carrier-protein] reductase (n-C16:0) (reversible)
   R-3-hydroxypalmitoyl-[acyl-carrier protein] + Nicotinamide Adenine Dinucleotide Phosphate → 3-Oxohexadecanoyl-[acyl-carrier protein] + Proton + Nicotinamide Adenine Dinucleotide Phosphate - Reduced  (cytoplasm)
   Genes: Fasn

1907. 3-oxoacyl-[acyl-carrier-protein] reductase (n-C16:0)
   3-Oxohexadecanoyl-[acyl-carrier protein] + Proton + Nicotinamide Adenine Dinucleotide Phosphate - Reduced → R-3-hydroxypalmitoyl-[acyl-carrier protein] + Nicotinamide Adenine Dinucleotide Phosphate  (cytoplasm)
   Genes: Cbr4 and Hsd17b8

1908. 3-oxoacyl-[acyl-carrier-protein] reductase (n-C16:0) (reversible)
   R-3-hydroxypalmitoyl-[acyl-carrier protein] + Nicotinamide Adenine Dinucleotide Phosphate → 3-Oxohexadecanoyl-[acyl-carrier protein] + Proton + Nicotinamide Adenine Dinucleotide Phosphate - Reduced  (cytoplasm)
   Genes: Cbr4 and Hsd17b8

1909. hexadecanoyl-[acp]:NADP+ trans-2-oxidoreductase
   Proton + Nicotinamide Adenine Dinucleotide Phosphate - Reduced + Trans-Hexadec-2-enoyl-[acyl-carrier protein] → Nicotinamide Adenine Dinucleotide Phosphate + Palmitoyl-ACP (n-C16:0ACP)  (cytoplasm)
   Genes: Fasn

1910. hexadecanoyl-[acp]:NADP+ trans-2-oxidoreductase
   Proton + Nicotinamide Adenine Dinucleotide Phosphate - Reduced + Oxygen + Palmitoyl-ACP (n-C16:0ACP) → 2 Water + Hexadecenoyl-[acyl-carrier protein] + Nicotinamide Adenine Dinucleotide Phosphate  (cytoplasm)

1911. Fatty-acyl-ACP hydrolase, EC 3.1.2.14
   Water + Hexadecenoyl-[acyl-carrier protein] → Acyl carrier protein + Proton + Hexadecenoate (N-C16:1)  (cytoplasm)

1912. Acetyl-CoA ACP transacylase, EC 2.3.1.-, 2.3.1.179, 2.3.1.180
   Acyl carrier protein + Acetyl Coenzyme A → Acetyl-ACP + Coenzyme A  (cytoplasm)
   Genes: Fasn

1913. Beta-ketoacyl-ACP synthase
   Acetyl-ACP + Malonyl-[acyl-carrier protein] → Acyl carrier protein + Acetoacetyl-ACP + Carbon Dioxide  (cytoplasm)
   Genes: Fasn

1914. Malonyl-CoA-ACP transacylase, EC 2.3.1.39, 2.3.1.85
   Acyl carrier protein + Proton + Malonyl Coenzyme A → Coenzyme A + Malonyl-[acyl-carrier protein]  (cytoplasm)
   Genes: Fasn

1915. 3-oxoacyl-[acyl-carrier-protein] synthase (n-C10:0)
   Malonyl-[acyl-carrier protein] + Octanoyl-ACP (n-C8:0ACP) → 3-Oxodecanoyl-[acyl-carrier protein] + Acyl carrier protein + Carbon Dioxide  (cytoplasm)
   Genes: Fasn

1916. 3-oxoacyl-[acyl-carrier-protein] synthase (n-C10:0)
   Malonyl-[acyl-carrier protein] + Octanoyl-ACP (n-C8:0ACP) → 3-Oxodecanoyl-[acyl-carrier protein] + Acyl carrier protein + Carbon Dioxide  (cytoplasm)
   Genes: Oxsm

1917. 3-oxoacyl-[acyl-carrier-protein] synthase (n-C12:0)
   Decanoyl-ACP (n-C10:0ACP) + Malonyl-[acyl-carrier protein] → 3-Oxododecanoyl-[acyl-carrier protein] + Acyl carrier protein + Carbon Dioxide  (cytoplasm)
   Genes: Oxsm

1918. 3-oxoacyl-[acyl-carrier-protein] synthase (n-C14:0)
   Dodecanoyl-ACP (n-C12:0ACP) + Malonyl-[acyl-carrier protein] → 3-Oxotetradecanoyl-[acyl-carrier protein] + Acyl carrier protein + Carbon Dioxide  (cytoplasm)
   Genes: Oxsm

1919. 3-oxoacyl-[acyl-carrier-protein] synthase (n-C6:0)
   Butyryl-ACP (n-C4:0ACP) + Malonyl-[acyl-carrier protein] → 3-Oxohexanoyl-[acyl-carrier protein] + Acyl carrier protein + Carbon Dioxide  (cytoplasm)
   Genes: Fasn

1920. 3-oxoacyl-[acyl-carrier-protein] reductase (n-C6:0)
   3-Oxohexanoyl-[acyl-carrier protein] + Proton + Nicotinamide Adenine Dinucleotide Phosphate - Reduced → (R)-3-Hydroxyhexanoyl-[acyl-carrier protein] + Nicotinamide Adenine Dinucleotide Phosphate  (cytoplasm)
   Genes: Fasn

1921. 3-hydroxyacyl-[acyl-carrier-protein] dehydratase (n-C6:0)
   (R)-3-Hydroxyhexanoyl-[acyl-carrier protein] → Water + Trans-Hex-2-enoyl-[acyl-carrier protein]  (cytoplasm)
   Genes: Fasn

1922. 3-hydroxyacyl-[acyl-carrier-protein] dehydratase (n-C6:0) (reversible)
   Water + Trans-Hex-2-enoyl-[acyl-carrier protein] → (R)-3-Hydroxyhexanoyl-[acyl-carrier protein]  (cytoplasm)
   Genes: Fasn

1923. 3-hydroxyacyl-[acyl-carrier-protein] dehydratase (n-C6:0)
   (R)-3-Hydroxyhexanoyl-[acyl-carrier protein] → Water + Trans-Hex-2-enoyl-[acyl-carrier protein]  (cytoplasm)
   Genes: Htd2

1924. 3-hydroxyacyl-[acyl-carrier-protein] dehydratase (n-C6:0) (reversible)
   Water + Trans-Hex-2-enoyl-[acyl-carrier protein] → (R)-3-Hydroxyhexanoyl-[acyl-carrier protein]  (cytoplasm)
   Genes: Htd2

1925. 3-oxoacyl-[acyl-carrier-protein] reductase (n-C6:0) (reversible)
   (R)-3-Hydroxyhexanoyl-[acyl-carrier protein] + Nicotinamide Adenine Dinucleotide Phosphate → 3-Oxohexanoyl-[acyl-carrier protein] + Proton + Nicotinamide Adenine Dinucleotide Phosphate - Reduced  (cytoplasm)
   Genes: Fasn

1926. 3-oxoacyl-[acyl-carrier-protein] reductase (n-C6:0)
   3-Oxohexanoyl-[acyl-carrier protein] + Proton + Nicotinamide Adenine Dinucleotide Phosphate - Reduced → (R)-3-Hydroxyhexanoyl-[acyl-carrier protein] + Nicotinamide Adenine Dinucleotide Phosphate  (cytoplasm)
   Genes: Cbr4 and Hsd17b8

1927. 3-oxoacyl-[acyl-carrier-protein] reductase (n-C6:0) (reversible)
   (R)-3-Hydroxyhexanoyl-[acyl-carrier protein] + Nicotinamide Adenine Dinucleotide Phosphate → 3-Oxohexanoyl-[acyl-carrier protein] + Proton + Nicotinamide Adenine Dinucleotide Phosphate - Reduced  (cytoplasm)
   Genes: Cbr4 and Hsd17b8

1928. Enoyl-[acyl-carrier-protein] reductase (NADH) (n-C6:0)
   Proton + Nicotinamide Adenine Dinucleotide - Reduced + Trans-Hex-2-enoyl-[acyl-carrier protein] → Hexanoyl-ACP (n-C6:0ACP) + Nicotinamide Adenine Dinucleotide  (cytoplasm)
   Genes: Fasn

1929. 3-oxoacyl-[acyl-carrier-protein] synthase (n-C8:0)
   Hexanoyl-ACP (n-C6:0ACP) + Malonyl-[acyl-carrier protein] → 3-Oxooctanoyl-[acyl-carrier protein] + Acyl carrier protein + Carbon Dioxide  (cytoplasm)
   Genes: Fasn

1930. 3-oxoacyl-[acyl-carrier-protein] reductase (n-C8:0)
   3-Oxooctanoyl-[acyl-carrier protein] + Proton + Nicotinamide Adenine Dinucleotide Phosphate - Reduced → (R)-3-Hydroxyoctanoyl-[acyl-carrier protein] + Nicotinamide Adenine Dinucleotide Phosphate  (cytoplasm)
   Genes: Fasn

1931. 3-hydroxyacyl-[acyl-carrier-protein] dehydratase (n-C8:0)
   (R)-3-Hydroxyoctanoyl-[acyl-carrier protein] → Water + Trans-Oct-2-enoyl-[acyl-carrier protein]  (cytoplasm)
   Genes: Fasn

1932. 3-hydroxyacyl-[acyl-carrier-protein] dehydratase (n-C8:0) (reversible)
   Water + Trans-Oct-2-enoyl-[acyl-carrier protein] → (R)-3-Hydroxyoctanoyl-[acyl-carrier protein]  (cytoplasm)
   Genes: Fasn

1933. 3-hydroxyacyl-[acyl-carrier-protein] dehydratase (n-C8:0)
   (R)-3-Hydroxyoctanoyl-[acyl-carrier protein] → Water + Trans-Oct-2-enoyl-[acyl-carrier protein]  (cytoplasm)
   Genes: Htd2

1934. 3-hydroxyacyl-[acyl-carrier-protein] dehydratase (n-C8:0) (reversible)
   Water + Trans-Oct-2-enoyl-[acyl-carrier protein] → (R)-3-Hydroxyoctanoyl-[acyl-carrier protein]  (cytoplasm)
   Genes: Htd2

1935. 3-oxoacyl-[acyl-carrier-protein] reductase (n-C8:0) (reversible)
   (R)-3-Hydroxyoctanoyl-[acyl-carrier protein] + Nicotinamide Adenine Dinucleotide Phosphate → 3-Oxooctanoyl-[acyl-carrier protein] + Proton + Nicotinamide Adenine Dinucleotide Phosphate - Reduced  (cytoplasm)
   Genes: Fasn

1936. 3-oxoacyl-[acyl-carrier-protein] reductase (n-C8:0)
   3-Oxooctanoyl-[acyl-carrier protein] + Proton + Nicotinamide Adenine Dinucleotide Phosphate - Reduced → (R)-3-Hydroxyoctanoyl-[acyl-carrier protein] + Nicotinamide Adenine Dinucleotide Phosphate  (cytoplasm)
   Genes: Cbr4 and Hsd17b8

1937. 3-oxoacyl-[acyl-carrier-protein] reductase (n-C8:0) (reversible)
   (R)-3-Hydroxyoctanoyl-[acyl-carrier protein] + Nicotinamide Adenine Dinucleotide Phosphate → 3-Oxooctanoyl-[acyl-carrier protein] + Proton + Nicotinamide Adenine Dinucleotide Phosphate - Reduced  (cytoplasm)
   Genes: Cbr4 and Hsd17b8

1938. Enoyl-[acyl-carrier-protein] reductase (NADH) (n-C8:0)
   Proton + Nicotinamide Adenine Dinucleotide - Reduced + Trans-Oct-2-enoyl-[acyl-carrier protein] → Nicotinamide Adenine Dinucleotide + Octanoyl-ACP (n-C8:0ACP)  (cytoplasm)
   Genes: Fasn

1939. Enoyl-[acyl-carrier-protein] reductase (NADH) (n-C8:0) (reversible)
   Nicotinamide Adenine Dinucleotide + Octanoyl-ACP (n-C8:0ACP) → Proton + Nicotinamide Adenine Dinucleotide - Reduced + Trans-Oct-2-enoyl-[acyl-carrier protein]  (cytoplasm)
   Genes: Fasn

1940. Enoyl-[acyl-carrier-protein] reductase (NADH) (n-C8:0)
   Proton + Nicotinamide Adenine Dinucleotide - Reduced + Trans-Oct-2-enoyl-[acyl-carrier protein] → Nicotinamide Adenine Dinucleotide + Octanoyl-ACP (n-C8:0ACP)  (cytoplasm)
   Genes: Mecr

1941. Enoyl-[acyl-carrier-protein] reductase (NADH) (n-C8:0) (reversible)
   Nicotinamide Adenine Dinucleotide + Octanoyl-ACP (n-C8:0ACP) → Proton + Nicotinamide Adenine Dinucleotide - Reduced + Trans-Oct-2-enoyl-[acyl-carrier protein]  (cytoplasm)
   Genes: Mecr

1942. Fatty-acyl-ACP hydrolase, EC 3.1.2.21
   Water + Octanoyl-ACP (n-C8:0ACP) → Acyl carrier protein + Proton + Octanoate (N-C8:0)  (cytoplasm)
   Genes: Olah

1943. 3-oxoacyl-[acyl-carrier-protein] synthase (n-C8:0)
   Hexanoyl-ACP (n-C6:0ACP) + Malonyl-[acyl-carrier protein] → 3-Oxooctanoyl-[acyl-carrier protein] + Acyl carrier protein + Carbon Dioxide  (cytoplasm)
   Genes: Oxsm

1944. Enoyl-[acyl-carrier-protein] reductase (NADH) (n-C6:0) (reversible)
   Hexanoyl-ACP (n-C6:0ACP) + Nicotinamide Adenine Dinucleotide → Proton + Nicotinamide Adenine Dinucleotide - Reduced + Trans-Hex-2-enoyl-[acyl-carrier protein]  (cytoplasm)
   Genes: Fasn

1945. Enoyl-[acyl-carrier-protein] reductase (NADH) (n-C6:0)
   Proton + Nicotinamide Adenine Dinucleotide - Reduced + Trans-Hex-2-enoyl-[acyl-carrier protein] → Hexanoyl-ACP (n-C6:0ACP) + Nicotinamide Adenine Dinucleotide  (cytoplasm)
   Genes: Mecr

1946. Enoyl-[acyl-carrier-protein] reductase (NADH) (n-C6:0) (reversible)
   Hexanoyl-ACP (n-C6:0ACP) + Nicotinamide Adenine Dinucleotide → Proton + Nicotinamide Adenine Dinucleotide - Reduced + Trans-Hex-2-enoyl-[acyl-carrier protein]  (cytoplasm)
   Genes: Mecr

1947. Fatty-acyl-ACP hydrolase
   Water + Hexanoyl-ACP (n-C6:0ACP) → Acyl carrier protein + Proton + Hexanoate (N-C6:0)  (cytoplasm)

1948. 3-oxoacyl-[acyl-carrier-protein] synthase (n-C6:0)
   Butyryl-ACP (n-C4:0ACP) + Malonyl-[acyl-carrier protein] → 3-Oxohexanoyl-[acyl-carrier protein] + Acyl carrier protein + Carbon Dioxide  (cytoplasm)
   Genes: Oxsm

1949. Beta-ketoacyl-ACP synthase
   Acetyl-ACP + Malonyl-[acyl-carrier protein] → Acyl carrier protein + Acetoacetyl-ACP + Carbon Dioxide  (cytoplasm)
   Genes: Oxsm

1950. 3R 3 Hydroxybutanoyl acyl carrier proteinNADP oxidoreductase, EC 1.1.1.100
   Acetoacetyl-ACP + Proton + Nicotinamide Adenine Dinucleotide Phosphate - Reduced → (R)-3-Hydroxybutanoyl-[acp] + Nicotinamide Adenine Dinucleotide Phosphate  (cytoplasm)
   Genes: Fasn

1951. 3R 3 Hydroxybutanoyl acyl carrier protein hydro lyase
   (R)-3-Hydroxybutanoyl-[acp] → But-2-enoyl-[acyl-carrier protein] + Water  (cytoplasm)
   Genes: Fasn

1952. Enoyl-[acyl-carrier-protein] reductase (NADPH) (n-C4:0)
   But-2-enoyl-[acyl-carrier protein] + Proton + Nicotinamide Adenine Dinucleotide Phosphate - Reduced → Butyryl-ACP (n-C4:0ACP) + Nicotinamide Adenine Dinucleotide Phosphate  (cytoplasm)
   Genes: Fasn

1953. Butyryl-ACP hydrolysis
   Butyryl-ACP (n-C4:0ACP) + Water → Acyl carrier protein + Butyrate + Proton  (cytoplasm)

1954. Enoyl-[acyl-carrier-protein] reductase (NADPH) (n-C4:0) (reversible)
   Butyryl-ACP (n-C4:0ACP) + Nicotinamide Adenine Dinucleotide Phosphate → But-2-enoyl-[acyl-carrier protein] + Proton + Nicotinamide Adenine Dinucleotide Phosphate - Reduced  (cytoplasm)
   Genes: Fasn

1955. Enoyl-[acyl-carrier-protein] reductase (NADPH) (n-C4:0)
   But-2-enoyl-[acyl-carrier protein] + Proton + Nicotinamide Adenine Dinucleotide Phosphate - Reduced → Butyryl-ACP (n-C4:0ACP) + Nicotinamide Adenine Dinucleotide Phosphate  (cytoplasm)
   Genes: Mecr

1956. Enoyl-[acyl-carrier-protein] reductase (NADPH) (n-C4:0) (reversible)
   Butyryl-ACP (n-C4:0ACP) + Nicotinamide Adenine Dinucleotide Phosphate → But-2-enoyl-[acyl-carrier protein] + Proton + Nicotinamide Adenine Dinucleotide Phosphate - Reduced  (cytoplasm)
   Genes: Mecr

1957. 3R 3 Hydroxybutanoyl acyl carrier protein hydro lyase (reversible)
   But-2-enoyl-[acyl-carrier protein] + Water → (R)-3-Hydroxybutanoyl-[acp]  (cytoplasm)
   Genes: Fasn

1958. 3R 3 Hydroxybutanoyl acyl carrier protein hydro lyase
   (R)-3-Hydroxybutanoyl-[acp] → But-2-enoyl-[acyl-carrier protein] + Water  (cytoplasm)
   Genes: Htd2

1959. 3R 3 Hydroxybutanoyl acyl carrier protein hydro lyase (reversible)
   But-2-enoyl-[acyl-carrier protein] + Water → (R)-3-Hydroxybutanoyl-[acp]  (cytoplasm)
   Genes: Htd2

1960. 3R 3 Hydroxybutanoyl acyl carrier proteinNADP oxidoreductase (reversible), EC 1.1.1.100
   (R)-3-Hydroxybutanoyl-[acp] + Nicotinamide Adenine Dinucleotide Phosphate → Acetoacetyl-ACP + Proton + Nicotinamide Adenine Dinucleotide Phosphate - Reduced  (cytoplasm)
   Genes: Fasn

1961. 3R 3 Hydroxybutanoyl acyl carrier proteinNADP oxidoreductase, EC 1.1.1.100
   Acetoacetyl-ACP + Proton + Nicotinamide Adenine Dinucleotide Phosphate - Reduced → (R)-3-Hydroxybutanoyl-[acp] + Nicotinamide Adenine Dinucleotide Phosphate  (cytoplasm)
   Genes: Cbr4 and Hsd17b8

1962. 3R 3 Hydroxybutanoyl acyl carrier proteinNADP oxidoreductase (reversible), EC 1.1.1.100
   (R)-3-Hydroxybutanoyl-[acp] + Nicotinamide Adenine Dinucleotide Phosphate → Acetoacetyl-ACP + Proton + Nicotinamide Adenine Dinucleotide Phosphate - Reduced  (cytoplasm)
   Genes: Cbr4 and Hsd17b8

1963. Tetradecanoyl acyl carrier proteinmalonyl acyl carrier protein C acyltransferase
   Malonyl-[acyl-carrier protein] + Myristoyl-ACP (n-C14:0ACP) → 3-Oxohexadecanoyl-[acyl-carrier protein] + Acyl carrier protein + Carbon Dioxide  (cytoplasm)
   Genes: Oxsm

1964. 3-oxoacyl-[acyl-carrier-protein] synthase (n-C14:0), EC 2.3.1.41, 2.3.1.179
   Malonyl-[acyl-carrier protein] + Palmitoyl-ACP (n-C16:0ACP) → 3-Oxooctadecanoyl-[acyl-carrier protein] + Acyl carrier protein + Carbon Dioxide  (cytoplasm)
   Genes: Oxsm

1965. 3-oxoacyl-[acyl-carrier-protein] reductase, EC 1.1.1.100
   3-Oxooctadecanoyl-[acyl-carrier protein] + Proton + Nicotinamide Adenine Dinucleotide Phosphate - Reduced → (R)-3-Hydroxyoctadecanoyl-[acyl-carrier protein] + Nicotinamide Adenine Dinucleotide Phosphate  (cytoplasm)

1966. 3-oxoacyl-[acyl-carrier-protein] reductase (reversible), EC 1.1.1.100
   (R)-3-Hydroxyoctadecanoyl-[acyl-carrier protein] + Nicotinamide Adenine Dinucleotide Phosphate → 3-Oxooctadecanoyl-[acyl-carrier protein] + Proton + Nicotinamide Adenine Dinucleotide Phosphate - Reduced  (cytoplasm)

1967. 3-oxoacyl-[acyl-carrier-protein] reductase, EC 4.2.1.59
   (R)-3-Hydroxyoctadecanoyl-[acyl-carrier protein] → Water + Trans-octadec-2-enoyl-[acyl-carrier protein]  (cytoplasm)

1968. 3-oxoacyl-[acyl-carrier-protein] reductase (reversible), EC 4.2.1.59
   Water + Trans-octadec-2-enoyl-[acyl-carrier protein] → (R)-3-Hydroxyoctadecanoyl-[acyl-carrier protein]  (cytoplasm)

1969. octadecanoyl-[acp] reductase, EC 1.3.1.9
   Proton + Nicotinamide Adenine Dinucleotide - Reduced + Trans-octadec-2-enoyl-[acyl-carrier protein] → Nicotinamide Adenine Dinucleotide + Octadecanoyl-ACP (n-C18:0ACP)  (cytoplasm)

1970. Fatty-acyl-ACP hydrolase, Octadecanoate, EC 3.1.2.14
   Water + Octadecanoyl-ACP (n-C18:0ACP) → Acyl carrier protein + Proton + Octadecanoate (N-C18:0)  (cytoplasm)

1971. Fatty acid synthesis reaction, lipid content
   0.036 Docosahexaenoic acid, C22:6 + 0.0113 Eicosenoic acid, C20:1 + 0.0172 Adrenic Acid + 0.0858 Arachidonate + 0.011 Docosapentaenoic Acid + 0.0131 Dihomo-Gamma-Linolenate + 0.257 Hexadecanoate (N-C16:0) + 0.0495 Hexadecenoate (N-C16:1) + 0.0085 Margaric Acid + 0.205 Linoleate + 0.0147 Alpha-Linolenate + 0.0916 Octadecanoate (N-C18:0) + 0.1763 Octadecenoate (N-C18:1) + 0.009 Pentadecanoic Acid + 0.014 Tetradecanoic Acid → 0.0001 Total fatty acid  (cytoplasm)

1972. PC(phosphatidylcholine) headgroup acylation using average fatty acid pool
   0.0002 Total fatty acid + Glycerophosphocholine + 2 Proton → 2 Water + 0.0001 Phosphatidylcholine  (cytoplasm)

1973. Generic Human Biomass Reaction
   0.505626 L-Alanine [cytoplasm] + 0.35926 L-Arginine [cytoplasm] + 0.279425 L-Asparagine [cytoplasm] + 0.352607 L-Aspartate [cytoplasm] + 20.745 Adenosine Triphosphate [cytoplasm] + 0.1495 Cholesterol [cytoplasm] + 0.003145 Cardiolipin [cytoplasm] + 0.039036 Cytidine-5'-Triphosphate [cytoplasm] + 0.046571 L-Cysteine [cytoplasm] + 0.013183 Deoxyadenosine Triphosphate [nucleus] + 0.009442 Deoxycytidine-5'-Triphosphate [nucleus] + 0.009898 Deoxyguanosine-5'-Triphosphate [nucleus] + 0.013091 Deoxythymidine-5'-Triphosphate [nucleus] + 0.275194 D-Glucose 6-Phosphate [cytoplasm] + 0.325996 L-Glutamine [cytoplasm] + 0.385872 L-Glutamate [cytoplasm] + 0.538891 Glycine [cytoplasm] + 0.036117 Guanosine-5'-Triphosphate [cytoplasm] + 20.6508 Water [cytoplasm] + 0.126406 L-Histidine [cytoplasm] + 0.286078 L-Isoleucine [cytoplasm] + 0.545544 L-Leucine [cytoplasm] + 0.592114 L-Lysine [cytoplasm] + 0.153018 L-Methionine [cytoplasm] + 0.0273 1-Phosphatidyl-1D-Myo-Inositol [cytoplasm] + 2.625e-05 Phosphatidylcholine [cytoplasm] + 0.0535 Phosphatidylethanolamine [cytoplasm] + 0.0034 Phosphatidylglycerol [cytoplasm] + 0.259466 L-Phenylalanine [cytoplasm] + 0.412484 L-Proline [cytoplasm] + 0.02376 Phosphatidylserine [cytoplasm] + 0.392525 L-Serine [cytoplasm] + 0.01611 Sphingomyelin [cytoplasm] + 0.31269 L-Threonine [cytoplasm] + 0.013306 L-Tryptophan [cytoplasm] + 0.159671 L-Tyrosine [cytoplasm] + 0.053446 Uridine-5'-TrIphosphate [cytoplasm] + 0.352607 L-Valine [cytoplasm] → 20.6508 Adenosine Diphosphate [cytoplasm] + 20.6508 Proton [cytoplasm] + 20.6508 Orthophosphate [cytoplasm]

1974. Lecithin–cholesterol acyltransferase, pooled phosphatidylcholine, EC 2.3.1.43
   Cholesterol + 0.0001 Phosphatidylcholine → 0.0001 Pooled cholesterol ester + 0.0001 Lysophosphatidylcholine pool, average acyl composition  (cytoplasm)
   Genes: Lcat

1975. Reacylation of pooled lysophosphatidylcholine using average fatty acid pool
   0.0001 Total fatty acid + Proton + 0.0001 Lysophosphatidylcholine pool, average acyl composition → Water + 0.0001 Phosphatidylcholine  (cytoplasm)

1976. Phospholipase hydrolysis of pooled phosphatidylcholine
   Water + 0.0001 Phosphatidylcholine → 0.0001 Total fatty acid + Proton + 0.0001 Lysophosphatidylcholine pool, average acyl composition  (cytoplasm)
   Genes: Pla2g6

1977. Phospholipase hydrolysis of pooled phosphatidylcholine
   Water + 0.0001 Phosphatidylcholine → 0.0001 Total fatty acid + Proton + 0.0001 Lysophosphatidylcholine pool, average acyl composition  (cytoplasm)
   Genes: Pla2g2a

1978. Phospholipase hydrolysis of pooled phosphatidylcholine
   Water + 0.0001 Phosphatidylcholine → 0.0001 Total fatty acid + Proton + 0.0001 Lysophosphatidylcholine pool, average acyl composition  (cytoplasm)
   Genes: Pla2g3

1979. Phospholipase hydrolysis of pooled phosphatidylcholine
   Water + 0.0001 Phosphatidylcholine → 0.0001 Total fatty acid + Proton + 0.0001 Lysophosphatidylcholine pool, average acyl composition  (cytoplasm)
   Genes: Pla2g4a

1980. Phospholipase hydrolysis of pooled phosphatidylcholine
   Water + 0.0001 Phosphatidylcholine → 0.0001 Total fatty acid + Proton + 0.0001 Lysophosphatidylcholine pool, average acyl composition  (cytoplasm)
   Genes: Pla2g12a

1981. Phospholipase hydrolysis of pooled phosphatidylcholine
   Water + 0.0001 Phosphatidylcholine → 0.0001 Total fatty acid + Proton + 0.0001 Lysophosphatidylcholine pool, average acyl composition  (cytoplasm)
   Genes: Pla2g5

1982. Phospholipase hydrolysis of pooled phosphatidylcholine
   Water + 0.0001 Phosphatidylcholine → 0.0001 Total fatty acid + Proton + 0.0001 Lysophosphatidylcholine pool, average acyl composition  (cytoplasm)
   Genes: Pla2g2f

1983. Phospholipase hydrolysis of pooled phosphatidylcholine
   Water + 0.0001 Phosphatidylcholine → 0.0001 Total fatty acid + Proton + 0.0001 Lysophosphatidylcholine pool, average acyl composition  (cytoplasm)
   Genes: Pla2g4b

1984. Phospholipase hydrolysis of pooled phosphatidylcholine
   Water + 0.0001 Phosphatidylcholine → 0.0001 Total fatty acid + Proton + 0.0001 Lysophosphatidylcholine pool, average acyl composition  (cytoplasm)
   Genes: Pla2g4e

1985. Phosphatidylcholine scramblase
   0.0001 Phosphatidylcholine [cytoplasm] → 0.0001 Phosphatidylcholine [endoplasmic_reticulum]

1986. Phosphatidylcholine scramblase (reversible)
   0.0001 Phosphatidylcholine [endoplasmic_reticulum] → 0.0001 Phosphatidylcholine [cytoplasm]

1987. octadecanoyl-[acp] oxidoreductase
   Proton + Nicotinamide Adenine Dinucleotide Phosphate - Reduced + Oxygen + Octadecanoyl-ACP (n-C18:0ACP) → 2 Water + Nicotinamide Adenine Dinucleotide Phosphate + Cis-octadec-11-enoyl-[acyl-carrier protein] (n-C18:1)  (cytoplasm)

1988. Fatty-acyl-ACP hydrolase, Octadecenoate, EC 3.1.2.14
   Water + Cis-octadec-11-enoyl-[acyl-carrier protein] (n-C18:1) → Acyl carrier protein + Proton + Octadecenoate (N-C18:1)  (cytoplasm)

1989. octadecanoyl-[acp] reductase (reversible), EC 1.3.1.9
   Nicotinamide Adenine Dinucleotide + Octadecanoyl-ACP (n-C18:0ACP) → Proton + Nicotinamide Adenine Dinucleotide - Reduced + Trans-octadec-2-enoyl-[acyl-carrier protein]  (cytoplasm)

1990. hexadecanoyl-[acyl-carrier protein] hydrolase
   Water + Palmitoyl-ACP (n-C16:0ACP) → Acyl carrier protein + Proton + Hexadecanoate (N-C16:0)  (cytoplasm)
   Genes: Fasn

1991. hexadecanoyl-[acp]:NADP+ trans-2-oxidoreductase (reversible)
   Nicotinamide Adenine Dinucleotide Phosphate + Palmitoyl-ACP (n-C16:0ACP) → Proton + Nicotinamide Adenine Dinucleotide Phosphate - Reduced + Trans-Hexadec-2-enoyl-[acyl-carrier protein]  (cytoplasm)
   Genes: Fasn

1992. hexadecanoyl-[acp]:NADP+ trans-2-oxidoreductase
   Proton + Nicotinamide Adenine Dinucleotide Phosphate - Reduced + Trans-Hexadec-2-enoyl-[acyl-carrier protein] → Nicotinamide Adenine Dinucleotide Phosphate + Palmitoyl-ACP (n-C16:0ACP)  (cytoplasm)
   Genes: Mecr

1993. hexadecanoyl-[acp]:NADP+ trans-2-oxidoreductase (reversible)
   Nicotinamide Adenine Dinucleotide Phosphate + Palmitoyl-ACP (n-C16:0ACP) → Proton + Nicotinamide Adenine Dinucleotide Phosphate - Reduced + Trans-Hexadec-2-enoyl-[acyl-carrier protein]  (cytoplasm)
   Genes: Mecr

1994. Tetradecanoyl-[acp] synthesis (reversible)
   Myristoyl-ACP (n-C14:0ACP) + Nicotinamide Adenine Dinucleotide → Proton + Nicotinamide Adenine Dinucleotide - Reduced + Trans-Tetradec-2-enoyl-[acyl-carrier protein]  (cytoplasm)
   Genes: Fasn

1995. Tetradecanoyl-[acp] synthesis
   Proton + Nicotinamide Adenine Dinucleotide - Reduced + Trans-Tetradec-2-enoyl-[acyl-carrier protein] → Myristoyl-ACP (n-C14:0ACP) + Nicotinamide Adenine Dinucleotide  (cytoplasm)
   Genes: Mecr

1996. Tetradecanoyl-[acp] synthesis (reversible)
   Myristoyl-ACP (n-C14:0ACP) + Nicotinamide Adenine Dinucleotide → Proton + Nicotinamide Adenine Dinucleotide - Reduced + Trans-Tetradec-2-enoyl-[acyl-carrier protein]  (cytoplasm)
   Genes: Mecr

1997. tetradecanoyl-[acyl-carrier protein] hydrolase
   Water + Myristoyl-ACP (n-C14:0ACP) → Acyl carrier protein + Proton + Tetradecanoic Acid  (cytoplasm)
   Genes: Fasn

1998. Enoyl-[acyl-carrier-protein] reductase (NADPH) (n-C12:0) (reversible)
   Dodecanoyl-ACP (n-C12:0ACP) + Nicotinamide Adenine Dinucleotide Phosphate → Proton + Nicotinamide Adenine Dinucleotide Phosphate - Reduced + Trans-Dodec-2-enoyl-[acyl-carrier protein]  (cytoplasm)
   Genes: Fasn

1999. Enoyl-[acyl-carrier-protein] reductase (NADPH) (n-C12:0)
   Proton + Nicotinamide Adenine Dinucleotide Phosphate - Reduced + Trans-Dodec-2-enoyl-[acyl-carrier protein] → Dodecanoyl-ACP (n-C12:0ACP) + Nicotinamide Adenine Dinucleotide Phosphate  (cytoplasm)
   Genes: Mecr

2000. Enoyl-[acyl-carrier-protein] reductase (NADPH) (n-C12:0) (reversible)
   Dodecanoyl-ACP (n-C12:0ACP) + Nicotinamide Adenine Dinucleotide Phosphate → Proton + Nicotinamide Adenine Dinucleotide Phosphate - Reduced + Trans-Dodec-2-enoyl-[acyl-carrier protein]  (cytoplasm)
   Genes: Mecr

2001. Fatty-acyl-ACP hydrolase, EC 3.1.2.21
   Dodecanoyl-ACP (n-C12:0ACP) + Water → Acyl carrier protein + Dodecanoic Acid + Proton  (cytoplasm)
   Genes: Olah

2002. Decanoyl acyl carrier proteinmalonyl CoA C acyltransferase (reversible)
   Decanoyl-ACP (n-C10:0ACP) + Nicotinamide Adenine Dinucleotide → Proton + Nicotinamide Adenine Dinucleotide - Reduced + Trans-Dec-2-enoyl-[acyl-carrier protein]  (cytoplasm)
   Genes: Fasn

2003. Decanoyl acyl carrier proteinmalonyl CoA C acyltransferase
   Proton + Nicotinamide Adenine Dinucleotide - Reduced + Trans-Dec-2-enoyl-[acyl-carrier protein] → Decanoyl-ACP (n-C10:0ACP) + Nicotinamide Adenine Dinucleotide  (cytoplasm)
   Genes: Mecr

2004. Decanoyl acyl carrier proteinmalonyl CoA C acyltransferase (reversible)
   Decanoyl-ACP (n-C10:0ACP) + Nicotinamide Adenine Dinucleotide → Proton + Nicotinamide Adenine Dinucleotide - Reduced + Trans-Dec-2-enoyl-[acyl-carrier protein]  (cytoplasm)
   Genes: Mecr

2005. Fatty-acyl-ACP hydrolase, EC 3.1.2.21
   Decanoyl-ACP (n-C10:0ACP) + Water → Acyl carrier protein + Decanoate (N-C10:0) + Proton  (cytoplasm)
   Genes: Olah

2006. Hdroperoxy-linolelic acid transport, prec
   13-L-Hydroperoxylinoleic Acid [cytoplasm] → 13-L-Hydroperoxylinoleic Acid [presynaptic cytoplasm]

2007. Hdroperoxy-linolelic acid transport, prec (reversible)
   13-L-Hydroperoxylinoleic Acid [presynaptic cytoplasm] → 13-L-Hydroperoxylinoleic Acid [cytoplasm]

2008. Hdroperoxy-linolelic acid transport-prec, syn
   13-L-Hydroperoxylinoleic Acid [presynaptic cytoplasm] → 13-L-Hydroperoxylinoleic Acid [synaptic cleft]
   Genes: Apoe

2009. Desaturation of C16166 to C16169
   Docosa-7,10,13,16,19-All-Cis-Pentaenoyl Coenzyme A + Proton + Nicotinamide Adenine Dinucleotide Phosphate - Reduced + Oxygen → Cervonyl Coenzyme A + 2 Water + Nicotinamide Adenine Dinucleotide Phosphate  (cytoplasm)

2010. Docosahexaenoic acid Synthesis, EC 3.1.2.2
   Cervonyl Coenzyme A + Water → Docosahexaenoic acid, C22:6 + Coenzyme A + Proton  (cytoplasm)

2011. Docosahexaenoic acid Synthesis (reversible), EC 3.1.2.2
   Docosahexaenoic acid, C22:6 + Coenzyme A + Proton → Cervonyl Coenzyme A + Water  (cytoplasm)

2012. Oleoyl-CoA elongation to Icosenoyl-CoA
   Adenosine Triphosphate + 2 Proton + Malonyl Coenzyme A + 2 Nicotinamide Adenine Dinucleotide Phosphate - Reduced + Oleoyl-CoA → 11Z-Eicosenoyl Coenzyme A + Adenosine Monophosphate + Carbon Dioxide + Coenzyme A + 2 Nicotinamide Adenine Dinucleotide Phosphate + Diphosphate  (cytoplasm)

2013. steroyl-CoA,hydrogen-donor:oxygen oxidoreductase
   11Z-Eicosenoyl Coenzyme A + Water → Eicosenoic acid, C20:1 + Coenzyme A + Proton  (cytoplasm)

2014. steroyl-CoA,hydrogen-donor:oxygen oxidoreductase (reversible)
   Eicosenoic acid, C20:1 + Coenzyme A + Proton → 11Z-Eicosenoyl Coenzyme A + Water  (cytoplasm)

2015. Stearidonoyl-CoA elongation to Icosatetraenoyl-CoA
   3 Proton + Malonyl Coenzyme A + 2 Nicotinamide Adenine Dinucleotide Phosphate - Reduced + Stearidonoyl Coenzyme A → Carbon Dioxide + Coenzyme A + (8Z,11Z,14Z,17Z)-Eicosatetraenoyl Coenzyme A + Water + 2 Nicotinamide Adenine Dinucleotide Phosphate  (cytoplasm)

2016. Stearidonoyl-CoA elongation to Icosatetraenoyl-CoA (reversible)
   Carbon Dioxide + Coenzyme A + (8Z,11Z,14Z,17Z)-Eicosatetraenoyl Coenzyme A + Water + 2 Nicotinamide Adenine Dinucleotide Phosphate → 3 Proton + Malonyl Coenzyme A + 2 Nicotinamide Adenine Dinucleotide Phosphate - Reduced + Stearidonoyl Coenzyme A  (cytoplasm)

2017. Stearidonoyl-CoA elongation to Icosatetraenoyl-CoA
   3 Proton + Malonyl Coenzyme A + 2 Nicotinamide Adenine Dinucleotide Phosphate - Reduced + Eicosa-5,8,11,14,17-All-Cis-Pentaenoyl Coenzyme A → Docosa-7,10,13,16,19-All-Cis-Pentaenoyl Coenzyme A + Carbon Dioxide + Coenzyme A + Water + 2 Nicotinamide Adenine Dinucleotide Phosphate  (cytoplasm)

2018. Synthesis of Heptadecanoate
   7 Adenosine Triphosphate + Water + 13 Proton + 7 Malonyl Coenzyme A + 14 Nicotinamide Adenine Dinucleotide Phosphate - Reduced + Propanoyl Coenzyme A → 7 Adenosine Monophosphate + 7 Carbon Dioxide + 8 Coenzyme A + Margaric Acid + 14 Nicotinamide Adenine Dinucleotide Phosphate + 7 Diphosphate  (cytoplasm)

2019. (8Z,11Z,14Z,17Z)-icosatetraenoyl-CoA,ferrocytochrome-b5:oxygen oxidoreductase, EC 1.14.19.44
   (8Z,11Z,14Z,17Z)-Eicosatetraenoyl Coenzyme A + 2 Ferrocytochrome b5 + 2 Proton + Oxygen → 2 Ferricytochrome b5 + 2 Water + Eicosa-5,8,11,14,17-All-Cis-Pentaenoyl Coenzyme A  (cytoplasm)

2020. R01803
   2 Ferricytochrome b5 + Nicotinamide Adenine Dinucleotide - Reduced → 2 Ferrocytochrome b5 + Proton + Nicotinamide Adenine Dinucleotide  (cytoplasm)
   Genes: Cmas

2021. R01803 (reversible)
   2 Ferrocytochrome b5 + Proton + Nicotinamide Adenine Dinucleotide → 2 Ferricytochrome b5 + Nicotinamide Adenine Dinucleotide - Reduced  (cytoplasm)
   Genes: Cmas

2022. steroyl-CoA,hydrogen-donor:oxygen oxidoreductase
   2 Ferrocytochrome b5 + 2 Proton + Oxygen + Stearoyl Coenzyme A (N-C18:0 Coenzyme A) → 2 Ferricytochrome b5 + 2 Water + Oleoyl-CoA  (cytoplasm)

2023. oleoyl-CoA,ferrocytochrome-b5:oxygen oxidoreductase
   2 Ferrocytochrome b5 + 2 Proton + Oxygen + Oleoyl-CoA → 2 Ferricytochrome b5 + 2 Water + Linoleic Coenzyme A  (cytoplasm)

2024. linoleoyl-CoA,ferrocytochrome-b5:oxygen oxidoreductase
   2 Ferrocytochrome b5 + 2 Proton + Linoleic Coenzyme A + Oxygen → 2 Ferricytochrome b5 + 2 Water + Alpha-Linolenoyl Coenzyme A  (cytoplasm)

2025. alpha-linolenoyl-CoA,ferrocytochrome b5:oxygen oxidoreductase
   2 Ferrocytochrome b5 + 2 Proton + Alpha-Linolenoyl Coenzyme A + Oxygen → 2 Ferricytochrome b5 + 2 Water + Stearidonoyl Coenzyme A  (cytoplasm)

2026. Glutamate transport, prec
   L-Glutamate [cytoplasm] → L-Glutamate [presynaptic cytoplasm]

2027. Glutamate transport, prec (reversible)
   L-Glutamate [presynaptic cytoplasm] → L-Glutamate [cytoplasm]

2028. Glutamate transport, syn
   L-Glutamate [presynaptic cytoplasm] → L-Glutamate [synaptic cleft]

2029. Glycine transport, prec
   Glycine [cytoplasm] → Glycine [presynaptic cytoplasm]

2030. Glycine transport, prec (reversible)
   Glycine [presynaptic cytoplasm] → Glycine [cytoplasm]

2031. Glycine transport, syn
   Glycine [presynaptic cytoplasm] → Glycine [synaptic cleft]

2032. Linolenic transport, prec
   Linoleate [cytoplasm] → Linoleate [presynaptic cytoplasm]

2033. Linolenic transport, prec (reversible)
   Linoleate [presynaptic cytoplasm] → Linoleate [cytoplasm]

2034. R03184 PLUS R00647, EC 1.1.3.8
   L-Gulono-1,4-Lactone + Oxygen → L-Ascorbate + Hydrogen Peroxide + Proton  (cytoplasm)
   Genes: Gulo

2035. R03184 PLUS R00647 (reversible), EC 1.1.3.8
   L-Ascorbate + Hydrogen Peroxide + Proton → L-Gulono-1,4-Lactone + Oxygen  (cytoplasm)
   Genes: Gulo